Arginine and proline metabolism in an organism or community that the file does not name
Subsystem of 1496.3129.PATRIC.KEGGprot.bhi (csbl/cdifficile_diet_interactions), a genome-scale metabolic model of an organism or community that the file does not name. It holds 24 reactions and 48 genes.
The model file names no subsystems; reactions are grouped by the subsystem or pathway that their identifiers have in BiGG, VMH, KEGG or MetaCyc, so a group may be only a fragment of its pathway.
The model names genes by KEGG entries, such as cdf:CD630_13390. These are probably homologs, not this organism's own genes.

- 2-Oxoglutarate + (2S,4R)-2-amino-4-hydroxypentanedioate <-> L-Glutamate + (2R)-2-hydroxy-4-oxopentanedioate in the cytosol. L-erythro-4-Hydroxyglutamate:2-oxoglutarate aminotransferase (EC 2.6.1.1, 2.6.1.23), encoded by cdf:CD630_13390 or phar:NCTC13077_00461 or cdf:CD630_01070 or pdc:CDIF630_03092.
- Acetyl-CoA + L-Glutamate -> N-Acetyl-L-glutamate + CoA + H+ in the cytosol. Amino-Acid N-Acetyltransferase (EC 2.3.1.1), encoded by psyt:DSAG12_03930 or mfz:AOB57_009545 or cdf:CD630_20330 or dsy:DSY1415.
- L-Glutamate + N-Acetylornithine <-> Ornithine + N-Acetyl-L-glutamate in the cytosol. 2-N-acetyl-L-ornithine:L-glutamate N-acetyltransferase (EC 2.3.1.35), encoded by cdf:CD630_20330.
- N-Acetylornithine + H2O <-> Ornithine + Acetate in the cytosol. 2-N-acetyl-L-ornithine amidohydrolase (EC 3.5.1.14, 3.5.1.16), encoded by cdc:CD196_0319.
- N-Acetyl-L-citrulline + H2O <-> Citrulline + Acetate in the cytosol. N-acetyl-L-citrulline amidohydrolase (EC 3.5.1.16), encoded by cdc:CD196_0319.
- Ornithine + Carbamoylphosphate -> Phosphate + H+ + Citrulline in the cytosol. Carbamoyl-phosphate:L-ornithine carbamoyltransferase (EC 2.1.3.3), encoded by csci:HDCHBGLK_00892 or cdf:CD630_20300.
- Ornithine + H+ -> CO2 + Putrescine in the cytosol. Ornithine Decarboxylase (EC 4.1.1.17), encoded by nsh:GXM_10276.
- Putrescine + Acetyl-CoA -> N-Acetylputrescine + CoA + H+ in the cytosol. Acetyl-Coa:Putrescine N-Acetyltransferase (EC 2.3.1.57), encoded by bmyc:DJ92_5606 or erd:G7062_03840 or cad:Curi_c28520 or fno:Fnod_1206 or cdf:CD630_12120.
- Ornithine -> L-Proline + NH3 in the cytosol. L-Ornithine Ammonia-Lyase (Cyclizing; L-Proline-Forming) (EC 4.3.1.12), encoded by cdf:CD630_05440.
- L-Proline -> D-Proline in the cytosol. Proline Racemase (EC 5.1.1.4), encoded by apra:G3A50_21160 or cdf:CD630_32370.
- 5-Aminopentanoate + (R)-Lipoic acid <-> D-Proline + Dihydrolipoate in the cytosol. 5-Aminopentanoate:lipoate oxidoreductase (cyclizing) (EC 1.21.4.1), encoded by cdf:CD630_04420 or btp:D805_1400 or cdf:CD630_32410 or cdf:CD630_32440 or toc:Toce_1679 or aft:BBF96_15365 or deu:DBW_0111 or ccha:ELD05_12230 or toc:Toce_1683.
- NADP + L-Proline <-> 1-Pyrroline-5-carboxylate + NADPH + 2 H+ in the cytosol. 1-pyrroline-5-carboxylate reductase (EC 1.5.1.2), encoded by fpla:A4U99_07255 or cdf:CD630_14950 or tphg:FUT81_06700 or cdf:CD630_32810.
- NAD + L-Proline <-> NADH + 2 H+ + 1-Pyrroline-5-carboxylate in the cytosol. 1-pyrroline-5-carboxylate reductase (EC 1.5.1.2), encoded by fpla:A4U99_07255 or cdf:CD630_14950 or tphg:FUT81_06700 or cdf:CD630_32810.
- Agmatine + H2O -> Urea + Putrescine in the cytosol. Agmatinase (EC 3.5.3.11), encoded by cdf:CD630_08910.
- ATP + L-Arginine <-> Phosphoarginine + ADP + H+ in the cytosol. Atp:L-Arginine Nomega-Phosphotransferase (EC 2.7.3.3), encoded by nsa:Nitsa_0767.
- 4-Guanidinobutanamide + H2O -> 4-Guanidinobutanoate + NH3 in the cytosol. 4-Guanidinobutanamide amidohydrolase (EC 3.5.1.4), encoded by fbt:D770_25305 or lagg:B0E33_10030 or vei:Veis_0353.
- gamma-L-Glutamylputrescine + H2O + O2 -> gamma-glutamyl-gamma-butyraldehyde + NH3 + H2O2 in the cytosol. rxn05124 (EC 1.4.3.-, 1.4.3.M3), encoded by bcoh:BC6307_06830 or btt:HD73_0482.
- H2O + Agmatine -> N-Carbamoylputrescine + NH3 in the cytosol. AGMATINE-DEIMINASE-RXN (EC 3.5.3.12), encoded by hhy:Halhy_4423.
- Allophanate + H2O + 3 H+ -> 2 CO2 + 2 NH3 in the cytosol. Urea-1-carboxylate amidohydrolase (EC 3.5.1.54), encoded by rle:pRL100433 or ndp:E2C04_14660.
- Creatinine + H2O + H+ <-> N-Methylhydantoin + NH3 in the cytosol. Creatinine iminohydrolase (EC 3.5.4.1, 3.5.4.21), encoded by loki:Lokiarch_40350.
- N-Methylhydantoin + 2 H2O + ATP -> N-Carbamoylsarcosine + ADP + Phosphate + 2 H+ in the cytosol. N-Methylimidazolidine-2,4-dione amidohydrolase (ATP-hydrolysing) (EC 3.5.2.14), encoded by rhu:A3Q40_03845 or emu:EMQU_0249.
- N4-Acetylaminobutanal + H2O + NAD <-> 4-Acetamidobutanoate + NADH + 2 H+ in the cytosol. N4-Acetylaminobutanal:NAD+ oxidoreductase (EC 1.2.1.3), encoded by cdf:CD630_22060.
- 4-Aminobutanal + H2O + NADP <-> GABA + NADPH + 2 H+ in the cytosol. 4-Aminobutyraldehyde:NAD+ oxidoreductase (EC 1.2.1.3), encoded by cdf:CD630_22060.
- Creatinine + H2O <-> Creatine in the cytosol. Creatinine amidohydrolase (EC 3.5.2.10), encoded by crs:FQB35_12790.

Genes: cdf:CD630_13390, phar:NCTC13077_00461, cdf:CD630_01070, pdc:CDIF630_03092, bmyc:DJ92_5606, erd:G7062_03840, cad:Curi_c28520, fno:Fnod_1206, cdf:CD630_12120, rhu:A3Q40_03845, emu:EMQU_0249, cdc:CD196_0319, csci:HDCHBGLK_00892, cdf:CD630_20300, nsh:GXM_10276, cdf:CD630_08910, psyt:DSAG12_03930, mfz:AOB57_009545, cdf:CD630_20330, dsy:DSY1415, cdf:CD630_04420, btp:D805_1400, cdf:CD630_32410, cdf:CD630_32440, toc:Toce_1679, aft:BBF96_15365, deu:DBW_0111, ccha:ELD05_12230, toc:Toce_1683, nsa:Nitsa_0767, fbt:D770_25305, lagg:B0E33_10030, vei:Veis_0353, bcoh:BC6307_06830, btt:HD73_0482, apra:G3A50_21160, cdf:CD630_32370, hhy:Halhy_4423, rle:pRL100433, ndp:E2C04_14660, loki:Lokiarch_40350, fpla:A4U99_07255, cdf:CD630_14950, tphg:FUT81_06700, cdf:CD630_32810, cdf:CD630_22060, crs:FQB35_12790, cdf:CD630_05440